# Cardiolipin Biosynthesis CL(8:0/17:0/21:0/21:0) (SMP0664579)

Organism: Rattus norvegicus
Category: Metabolite Pathway / Metabolic
Propagated by homology from SMP0224069

## Description
Cardiolipin (CL) is an important component of the inner mitochondrial membrane where it constitutes about 20% of the total lipid composition. It is essential for the optimal function of numerous enzymes that are involved in mitochondrial energy metabolism (Wikipedia). Cardiolipin biosynthesis occurs mainly in the mitochondria, but there also exists an alternative synthesis route for CDP-diacylglycerol that takes place in the endoplasmic reticulum. This second route may supplement this pathway. All membrane-localized enzymes are coloured dark green in the image. First, dihydroxyacetone phosphate (or glycerone phosphate) from glycolysis is used by the cytosolic enzyme glycerol-3-phosphate dehydrogenase [NAD(+)] to synthesize sn-glycerol 3-phosphate. Second, the mitochondrial outer membrane enzyme glycerol-3-phosphate acyltransferase esterifies an acyl-group to the sn-1 position of sn-glycerol 3-phosphate to form 1-acyl-sn-glycerol 3-phosphate (lysophosphatidic acid or LPA). Third, the enzyme 1-acyl-sn-glycerol-3-phosphate acyltransferase converts LPA into phosphatidic acid (PA or 1,2-diacyl-sn-glycerol 3-phosphate) by esterifying an acyl-group to the sn-2 position of the glycerol backbone. PA is then transferred to the inner mitochondrial membrane to continue cardiolipin synthesis. Fourth, magnesium-dependent phosphatidate cytidylyltransferase catalyzes the conversion of PA into CDP-diacylglycerol. Fifth, CDP-diacylglycerol--glycerol-3-phosphate 3-phosphatidyltransferase synthesizes phosphatidylglycerophosphate (PGP). Sixth, phosphatidylglycerophosphatase and protein-tyrosine phosphatase dephosphorylates PGP to form phosphatidylglycerol (PG). Last, cardiolipin synthase catalyzes the synthesis of cardiolipin by transferring a phosphatidyl group from a second CDP-diacylglycerol to PG. It requires a divalent metal cation cofactor.

## References
PMID 15057822, PMID 22673903, PMID 15489334, PMID 15632090